EMBL GEMs Lachnospira multipara ATCC 19207: Membrane Lipid Metabolism
Organism: Lachnospira multipara ATCC 19207
24 reactions and 9 genes.
The model file names no subsystems; reactions are grouped by the subsystem or pathway that their identifiers have in BiGG, VMH, KEGG or MetaCyc, so a group may be only a fragment of its pathway.

reaction | equation | compartment | EC | gene rule | PMID
ACACT3r: Acetyl-CoA C-acyltransferase (hexanoyl-CoA) (r) | Acetyl-CoA + Hexanoyl-CoA (n-C6:0CoA) <-> 3-Oxooctanoyl-CoA + CoA | cytosol | 2.3.1.9 | - | -
HACD3: 3-hydroxyacyl-CoA dehydrogenase (3-oxooctanoyl-CoA) | 3-Oxooctanoyl-CoA + H+ + NADH <-> (S)-3-Hydroxyoctanoyl-CoA + NAD+ | cytosol | 1.1.1.35 | - | -
HACD3i: 3-hydroxyacyl-CoA dehydrogenase (3-oxooctanoyl-CoA) | (S)-3-Hydroxyoctanoyl-CoA + NAD+ -> 3-Oxooctanoyl-CoA + H+ + NADH | cytosol | 1.1.1.35 | WP_027430598.1 | -
ACACT6r: Acetyl-CoA C-acyltransferase (dodecanoyl-CoA) (r) | Acetyl-CoA + Dodecanoyl-CoA (n-C12:0CoA) <-> 3-Oxotetradecanoyl-CoA + CoA | cytosol | 2.3.1.9 | - | -
ACCOAC: Acetyl-CoA carboxylase | Acetyl-CoA + ATP + Bicarbonate -> ADP + H+ + Malonyl-CoA + Phosphate | cytosol | 6.4.1.2 | WP_027431580.1 and WP_034246025.1 and WP_051195441.1 and WP_051195442.1 | -
MCOATA: Malonyl-CoA-ACP transacylase | Acyl carrier protein + Malonyl-CoA <-> CoA + Malonyl-[acyl-carrier protein] | cytosol | 2.3.1.86 | WP_027430716.1 and WP_034246027.1 | -
KAS14: Beta-ketoacyl-ACP synthase | Acetyl-ACP + H+ + Malonyl-[acyl-carrier protein] -> Acyl carrier protein + Acetoacetyl-ACP + CO2 | cytosol | 2.3.1.86 | WP_027431581.1 or WP_027431584.1 | -
ACOATA: Acetyl-CoA ACP transacylase | Acyl carrier protein + Acetyl-CoA <-> Acetyl-ACP + CoA | cytosol | 2.3.1.86 | WP_027431581.1 or WP_027431584.1 or (WP_027430716.1 and WP_027431581.1) | -
KAS15: Beta-ketoacyl-ACP synthase (2) | Acetyl-CoA + H+ + Malonyl-[acyl-carrier protein] -> Acetoacetyl-ACP + CO2 + CoA | cytosol | 2.3.1.180 | WP_027431581.1 or WP_027431584.1 | -
MACPD: Malonyl-ACP decarboxylase | H+ + Malonyl-[acyl-carrier protein] -> Acetyl-ACP + CO2 | cytosol | 4.1.1.87 | WP_027431581.1 or WP_027431584.1 | -
ACOAD6f: Acyl-CoA dehydrogenase (tetradecanoyl-CoA) | FAD + Tetradecanoyl-CoA (n-C14:0CoA) <-> FADH2 + Trans-Tetradec-2-enoyl-CoA | cytosol | 1.3.99.3 | - | -
CTECOAI6: 3-cis-2-trans-enoyl-CoA isomerase | Tetradecenoyl-CoA (n-C14:1CoA) <-> Trans-Tetradec-2-enoyl-CoA | cytosol | 5.3.3.8 | WP_027430598.1 | -
ECOAH6: 3-hydroxyacyl-CoA dehydratase (3-hydroxytetradecanoyl-CoA) | (S)-3-Hydroxytetradecanoyl-CoA <-> H2O + Trans-Tetradec-2-enoyl-CoA | cytosol | 4.2.1.74 | - | -
CTECOAI7: 3-cis-2-trans-enoyl-CoA isomerase | Hexadecenoyl-CoA (n-C16:1CoA) <-> Trans-Hexadec-2-enoyl-CoA | cytosol | 5.3.3.8 | WP_027430598.1 | -
CTECOAI8: 3-cis-2-trans-enoyl-CoA isomerase | Octadecenoyl-CoA (n-C18:1CoA) <-> Trans-Octadec-2-enoyl-CoA | cytosol | 5.3.3.8 | WP_027430598.1 | -
HACD6i: 3-hydroxyacyl-CoA dehydrogenase (3-oxotetradecanoyl-CoA) | (S)-3-Hydroxytetradecanoyl-CoA + NAD+ -> 3-Oxotetradecanoyl-CoA + H+ + NADH | cytosol | 1.1.1.35 | WP_027430598.1 | -
HACD1: 3-hydroxyacyl-CoA dehydrogenase (acetoacetyl-CoA) | Acetoacetyl-CoA + H+ + NADH <-> (S)-3-Hydroxybutanoyl-CoA + NAD+ | cytosol | 1.1.1.35 | - | -
HACD1i: 3-hydroxyacyl-CoA dehydrogenase (acetoacetyl-CoA) | (S)-3-Hydroxybutanoyl-CoA + NAD+ -> Acetoacetyl-CoA + H+ + NADH | cytosol | 1.1.1.35 | WP_027430598.1 | -
HACD2: 3-hydroxyacyl-CoA dehydrogenase (3-oxohexanoyl-CoA) | 3-Oxohexanoyl-CoA + H+ + NADH <-> (S)-3-Hydroxyhexanoyl-CoA + NAD+ | cytosol | 1.1.1.35 | - | -
HACD2i: 3-hydroxyacyl-CoA dehydrogenase (3-oxohexanoyl-CoA) | (S)-3-Hydroxyhexanoyl-CoA + NAD+ -> 3-Oxohexanoyl-CoA + H+ + NADH | cytosol | 1.1.1.35 | WP_027430598.1 | -
HACD7: 3-hydroxyacyl-CoA dehydrogenase (3-oxohexadecanoyl-CoA) | 3-Oxohexadecanoyl-CoA + H+ + NADH <-> (S)-3-Hydroxyhexadecanoyl-CoA + NAD+ | cytosol | 1.1.1.35 | - | -
HACD7i: 3-hydroxyacyl-CoA dehydrogenase (3-oxohexadecanoyl-CoA) | (S)-3-Hydroxyhexadecanoyl-CoA + NAD+ -> 3-Oxohexadecanoyl-CoA + H+ + NADH | cytosol | 1.1.1.35 | WP_027430598.1 | -
HACD8: 3-hydroxyacyl-CoA dehydrogenase (3-oxooctadecanoyl-CoA), peroxisomal | 3-Oxooctadecanoyl-CoA + H+ + NADH <-> (S)-3-Hydroxyoctadecanoyl-CoA + NAD+ | cytosol | 1.1.1.35 | - | -
HACD8i: 3-hydroxyacyl-CoA dehydrogenase (3-oxooctadecanoyl-CoA) | (S)-3-Hydroxyoctadecanoyl-CoA + NAD+ -> 3-Oxooctadecanoyl-CoA + H+ + NADH | cytosol | 1.1.1.35 | WP_027430598.1 | -